One subsystem of Lactobacillus delbrueckii subsp. bulgaricus strain Lb1-WT (Tjmoutinho/Lactobacillus), a genome-scale metabolic model of Lactobacillus delbrueckii subsp. bulgaricus: 4 reactions and 3 genes.
The model file names no subsystems; reactions are grouped by the subsystem or pathway that their identifiers have in BiGG, VMH, KEGG or MetaCyc, so a group may be only a fragment of its pathway.

1. rxn04779, EC 3.5.4.-
   H2O + H+ + Cyromazine <=> NH3 + N-Cyclopropylammeline  (cytosol)
   Genes: 1585_._17_._peg_._1418

2. rxn04780, EC 3.5.4.-
   H2O + H+ + N-Cyclopropylammeline <=> NH3 + N-Cyclopropylammelide  (cytosol)
   Genes: 1585_._17_._peg_._1418

3. rxn04781, EC 3.5.4.-
   H2O + H+ + N-Cyclopropylammelide <=> Cyanuric acid + Cyclopropylamine  (cytosol)
   Genes: 1585_._17_._peg_._1418

4. biuret amidohydrolase, EC 3.5.1.84
   H2O + Biuret <=> NH3 + Allophanate  (cytosol)
   Genes: 1585_._17_._peg_._1103 or 1585_._17_._peg_._1823

Subsystem: Atrazine degradation